Propanoate metabolism in Arabidopsis thaliana
Subsystem of Model Exported from COBRA Toolbox (emilpaulitz/PCM), a genome-scale metabolic model of Arabidopsis thaliana. It holds 3 reactions and 5 genes.

- Adenosine 5-triphosphate + 2 H+, proton + Propanoate ⇌ Diphosphate, Pyrophosphate + Propionyladenylate in the chloroplast. ATP:propanoate adenylyltransferase (EC 6.2.1.1), encoded by LOC117863378 or lcl_NC_048263.1_prot_XP_034590640.1_2049 or lcl_NC_048269.1_prot_XP_034602941.1_989.
- CoA + 2 H+, proton + Propionyladenylate ⇌ Adenosine 5-monophosphate + Propanoyl-CoA in the chloroplast. Propionyladenylate:CoA propionyltransferase (EC 6.2.1.1), encoded by LOC117863378 or lcl_NC_048263.1_prot_XP_034590640.1_2049 or lcl_NC_048269.1_prot_XP_034602941.1_989.
- H+, proton + [FA0705] CoA 3:1;O2 [Malonyl-Coenzyme A] → CO2, carbon dioxide + [FA0705] CoA 2:0 [Acetyl coenzyme A] in the chloroplast. malonyl-CoA carboxy-lyase (acetyl-CoA-forming) (EC 4.1.1.9), encoded by Potri.004G005500 or Potri.011G010400. Evidence and GPR from Uniprot or BRENDA